One subsystem of Path2Models BMID000000140309, a genome-scale metabolic model of Buchnera aphidicola subsp. Acyrthosiphon pisum (strain 5A): 1 reaction and 4 genes.
The model assigns no subsystems; reactions are grouped by the KEGG pathway of their KEGG reaction, so a group may be only a fragment of its pathway. Arrows are two-way because the pipeline did not curate directions.

1. pyruvate:pyruvate acetaldehydetransferase (decarboxylating), EC 2.2.1.6, 4.1.3.18
   H(+) + 2 pyruvate ⇌ CO(2) + 2-acetyllactate  (intracellular)
   Genes: BUAP5A_221 or BUAP5A_222 or MetaCyc_BU226_MONOMER or MetaCyc_BU225_MONOMER

Genes: BUAP5A_221, BUAP5A_222, MetaCyc_BU226_MONOMER, MetaCyc_BU225_MONOMER

Subsystem: C5-Branched dibasic acid metabolism